stearate biosynthesis II (bacteria and plants) in an organism or community that the file does not name
Subsystem of P_copri_DSM18205 (cumbof/muODE), a genome-scale metabolic model of an organism or community that the file does not name. It holds 81 reactions and 6 genes.

reaction | equation | compartment | EC | gene rule | PMID
Dodecanoyl-[acyl-carrier protein]:malonyl-CoA C-acyltransferase(decarboxylating, oxoacyl- and enoyl-reducing) | H+ + NADH + (2E)-Dodecenoyl-[acp] => NAD + Dodecanoyl-ACP | cytosol | 1.3.1.9 | NZ_GG662012_1_176 | -
dodecanoyl-[acyl-carrier-protein]:malonyl-[acyl-carrier-protein] C-acyltransferase (decarboxylating) | H+ + Dodecanoyl-ACP + Malonyl-acyl-carrierprotein- => CO2 + 3-oxotetradecanoyl-acp + ACP | cytosol | 2.3.1.179, 2.3.1.41 | NZ_GG662012_1_174 or NZ_GG662012_1_178 or NZ_GG662012_1_179 | -
(3R)-3-Hydroxytetradecanoyl-[acyl-carrier-protein]:NADP+ oxidoreductase | NADP + HMA <=> H+ + NADPH + 3-oxotetradecanoyl-acp | cytosol | 1.1.1.100 | NZ_GG662012_1_178 | -
Dodecanoyl-[acyl-carrier-protein] hydrolase | H2O + Dodecanoyl-ACP => H+ + ACP + ddca | cytosol | 3.1.2.21 | NZ_GG662014_1_592 or NZ_GG662014_1_605 | -
(3R)-3-Hydroxybutanoyl-[acyl-carrier-protein] hydro-lyase | (R)-3-Hydroxybutanoyl-[acyl-carrier protein] => H2O + But-2-enoyl-[acyl-carrier protein] | cytosol | 4.2.1.59 | - | -
Butyryl-[acyl-carrier protein]:malonyl-CoA C-acyltransferase(decarboxylating, oxoacyl- and enoyl-reducing) | H+ + NADH + But-2-enoyl-[acyl-carrier protein] => NAD + Butyryl-ACP | cytosol | 1.3.1.9 | NZ_GG662012_1_176 | -
butyryl-[acyl-carrier protein]:malonyl-[acyl-carrier-protein] C-acyltransferase (decarboxylating) | H+ + Butyryl-ACP + Malonyl-acyl-carrierprotein- => CO2 + 3-Oxohexanoyl-[acp] + ACP | cytosol | 2.3.1.179, 2.3.1.41 | NZ_GG662012_1_174 or NZ_GG662012_1_178 or NZ_GG662012_1_179 | -
(3R)-3-Hydroxyhexanoyl-[acyl-carrier-protein]:NADP+ oxidoreductase | NADP + D-3-Hydroxyhexanoyl-[acp] <=> H+ + NADPH + 3-Oxohexanoyl-[acp] | cytosol | 1.1.1.100 | NZ_GG662012_1_178 | -
3-hydroxyacyl-[acyl-carrier-protein] dehydratase (n-C4:0) | (R)-3-Hydroxyacyl-[acyl-carrier protein] <=> H2O + But-2-enoyl-[acyl-carrier protein] | cytosol | 4.2.1.59 | - | -
(3R)-3-Hydroxybutanoyl-[acyl-carrier-protein] hydro-lyase | D-3-Hydroxyhexanoyl-[acp] <=> H2O + (2E)-Hexenoyl-[acp] | cytosol | 2.3.1.85, 2.3.1.86 | NZ_GG662012_1_178 | -
Hexanoyl-[acyl-carrier protein]:malonyl-CoA C-acyltransferase(decarboxylating, oxoacyl- and enoyl-reducing) | H+ + NADH + (2E)-Hexenoyl-[acp] => NAD + Hexanoyl-ACP | cytosol | 1.3.1.9 | NZ_GG662012_1_176 | -
hexanoyl-[acyl-carrier protein]:malonyl-[acyl-carrier-protein] C-acyltransferase (decarboxylating) | H+ + Hexanoyl-ACP + Malonyl-acyl-carrierprotein- => CO2 + 3-oxooctanoyl-acp + ACP | cytosol | 2.3.1.179, 2.3.1.41 | NZ_GG662012_1_174 or NZ_GG662012_1_178 or NZ_GG662012_1_179 | -
(3R)-3-Hydroxyoctanoyl-[acyl-carrier-protein]:NADP+ oxidoreductase | NADP + (R)-3-Hydroxyoctanoyl-[acyl-carrier protein] <=> H+ + NADPH + 3-oxooctanoyl-acp | cytosol | 1.1.1.100 | NZ_GG662012_1_178 | -
(3R)-3-Hydroxypalmitoyl-[acyl-carrier-protein] hydro-lyase | R-3-hydroxypalmitoyl-acyl-carrierprotein- <=> H2O + (2E)-Hexadecenoyl-[acp] | cytosol | 2.3.1.85, 2.3.1.86 | NZ_GG662012_1_178 | -
Hexadecanoyl-[acyl-carrier protein]:malonyl-CoA C-acyltransferase(decarboxylating, oxoacyl- and enoyl-reducing) | H+ + NADH + (2E)-Hexadecenoyl-[acp] => NAD + hexadecanoyl-acp | cytosol | 1.3.1.9 | NZ_GG662012_1_176 | -
trans hexadecenoyl-[acp] reductase | H+ + NADH + (2E)-Hexadecenoyl-[acp] => NAD + Palmitoyl-ACP | cytosol | 1.3.1.9 | NZ_GG662012_1_176 | -
3-oxoacyl-[acyl-carrier-protein] synthase (n-C18:0) | H+ + Malonyl-acyl-carrierprotein- + Palmitoyl-ACP => CO2 + ACP + 3-Oxooctadecanoyl-[acyl-carrier protein] | cytosol | 2.3.1.179, 2.3.1.41 | NZ_GG662012_1_179 | -
3-oxoacyl-[acyl-carrier-protein] reductase (n-C18:0) | H+ + NADPH + 3-Oxooctadecanoyl-[acyl-carrier protein] <=> NADP + R-3-Hydroxyoctadecanoyl-acyl-carrierprotein- | cytosol | 1.1.1.100 | NZ_GG662012_1_178 | -
3-hydroxyacyl-[acyl-carrier-protein] dehydratase (n-C18:0) | R-3-Hydroxyoctadecanoyl-acyl-carrierprotein- => H2O + trans-octadec-2-enoyl-[acyl-carrier protein] | cytosol | 4.2.1.59 | - | -
(3R)-3-Hydroxybutanoyl-[acyl-carrier-protein] hydro-lyase | (R)-3-Hydroxyoctanoyl-[acyl-carrier protein] => H2O + (2E)-Octenoyl-[acp] | cytosol | 2.3.1.85, 2.3.1.86 | NZ_GG662012_1_178 | -
Octanoyl-[acyl-carrier protein]:malonyl-CoA C-acyltransferase(decarboxylating, oxoacyl- and enoyl-reducing) | H+ + NADH + (2E)-Octenoyl-[acp] => NAD + Octanoyl-ACP | cytosol | 1.3.1.9 | NZ_GG662012_1_176 | -
Octanoyl-[acyl-carrier protein]:malonyl-[acyl-carrier-protein] C-acyltransferase (decarboxylating) | H+ + Octanoyl-ACP + Malonyl-acyl-carrierprotein- => CO2 + 3-oxodecanoyl-acp + ACP | cytosol | 2.3.1.179, 2.3.1.41 | NZ_GG662012_1_174 or NZ_GG662012_1_178 or NZ_GG662012_1_179 | -
(3R)-3-Hydroxydecanoyl-[acyl-carrier-protein]:NADP+ oxidoreductase | H+ + NADPH + 3-oxodecanoyl-acp => NADP + (R)-3-Hydroxydecanoyl-[acyl-carrier protein] | cytosol | 1.1.1.100 | NZ_GG662012_1_178 | -
(3R)-3-Hydroxybutanoyl-[acyl-carrier-protein] hydro-lyase | (R)-3-Hydroxydecanoyl-[acyl-carrier protein] <=> H2O + (2E)-Decenoyl-[acp] | cytosol | 2.3.1.85, 2.3.1.86 | NZ_GG662012_1_178 | -
Decanoyl-[acyl-carrier protein]:malonyl-CoA C-acyltransferase(decarboxylating, oxoacyl- and enoyl-reducing) | H+ + NADH + (2E)-Decenoyl-[acp] => NAD + Decanoyl-ACP | cytosol | 1.3.1.9 | NZ_GG662012_1_176 | -
Decanoyl-[acyl-carrier protein]:malonyl-[acyl-carrier-protein] C-acyltransferase (decarboxylating) | H+ + Decanoyl-ACP + Malonyl-acyl-carrierprotein- => CO2 + 3-oxododecanoyl-acp + ACP | cytosol | 2.3.1.179, 2.3.1.41 | NZ_GG662012_1_174 or NZ_GG662012_1_178 or NZ_GG662012_1_179 | -
(3R)-3-Hydroxydodecanoyl-[acyl-carrier-protein]:NADP+ oxidoreductase | NADP + D-3-Hydroxydodecanoyl-[acp] <=> H+ + NADPH + 3-oxododecanoyl-acp | cytosol | 1.1.1.100 | NZ_GG662012_1_178 | -
fatty-acyl-ACP hydrolase | H2O + Decanoyl-ACP => H+ + ACP + Decanoate | cytosol | 3.1.2.14 | - | -
fatty-acyl-ACP hydrolase | H2O + Octanoyl-ACP => H+ + ACP + octanoate | cytosol | 3.1.2.14 | - | -
(3R)-3-Hydroxypalmitoyl-[acyl-carrier-protein] hydro-lyase | HMA <=> H2O + (2E)-Tetradecenoyl-[acp] | cytosol | 2.3.1.85, 2.3.1.86 | NZ_GG662012_1_178 | -
Tetradecanoyl-[acyl-carrier protein]:malonyl-CoA C-acyltransferase(decarboxylating, oxoacyl- and enoyl-reducing) | H+ + NADH + (2E)-Tetradecenoyl-[acp] => NAD + Myristoyl-ACP | cytosol | 1.3.1.9 | NZ_GG662012_1_176 | -
Tetradecanoyl-[acyl-carrier protein]:malonyl-[acyl-carrier-protein] C-acyltransferase (decarboxylating) | H+ + Myristoyl-ACP + Malonyl-acyl-carrierprotein- => CO2 + 3-oxohexadecanoyl-acp + ACP | cytosol | 2.3.1.179, 2.3.1.41 | NZ_GG662012_1_174 or NZ_GG662012_1_178 or NZ_GG662012_1_179 | -
(3R)-3-Hydroxypalmitoyl-[acyl-carrier-protein]:NADP+ oxidoreductase | NADP + R-3-hydroxypalmitoyl-acyl-carrierprotein- <=> H+ + NADPH + 3-oxohexadecanoyl-acp | cytosol | 1.1.1.100 | NZ_GG662012_1_178 | -
fatty-acyl-ACP hydrolase | H2O + Myristoyl-ACP => H+ + ACP + Myristic acid | cytosol | 3.1.2.14 | - | -
(3R)-3-Hydroxybutanoyl-[acyl-carrier protein]:NADP+ oxidoreductase | NADP + (R)-3-Hydroxybutanoyl-[acyl-carrier protein] <=> H+ + NADPH + Acetoacetyl-ACP | cytosol | 1.1.1.100 | NZ_GG662012_1_178 | -
Acyl-[acyl-carrier-protein]:malonyl-[acyl-carrier-protein] C-acyltransferase (decarboxylating) | H+ + Malonyl-acyl-carrierprotein- + Acetyl-ACP => CO2 + Acetoacetyl-ACP + ACP | cytosol | 2.3.1.179, 2.3.1.41 | NZ_GG662012_1_174 or NZ_GG662012_1_178 or NZ_GG662012_1_179 | -
4-methyl-3-oxo-hexanoyl-ACP:NADP+ oxidoreductase | H+ + NADPH + 4-methyl-3-oxo-hexanoyl-ACP <=> NADP + 4-methyl-3-hydroxy-hexanoyl-ACP | cytosol | 1.1.1.100 | NZ_GG662012_1_178 | -
6-methyl-3-oxo-octanoyl-ACP:NADP+ oxidoreductase | H+ + NADPH + 6-methyl-3-oxo-octanoyl-ACP <=> NADP + 6-methyl-3-hydroxy-octanoyl-ACP | cytosol | 1.1.1.100 | NZ_GG662012_1_178 | -
8-methyl-3-oxo-decanoyl-ACP:NADP+ oxidoreductase | H+ + NADPH + 8-methyl-3-oxo-decanoyl-ACP <=> NADP + 8-methyl-3-hydroxy-decanoyl-ACP | cytosol | 1.1.1.100 | NZ_GG662012_1_178 | -
10-methyl-3-oxo-dodecanoyl-ACP:NADP+ oxidoreductase | H+ + NADPH + 10-methyl-3-oxo-dodecanoyl-ACP <=> NADP + 10-methyl-3-hydroxy-dodecanoyl-ACP | cytosol | 1.1.1.100 | NZ_GG662012_1_178 | -
12-methyl-3-oxo-tetra-decanoyl-ACP:NADP+ oxidoreductase | H+ + NADPH + 12-methyl-3-oxo-tetra-decanoyl-ACP <=> NADP + 12-methyl-3-hydroxy-tetra-decanoyl-ACP | cytosol | 1.1.1.100 | NZ_GG662012_1_178 | -
14-methyl-3-oxo-hexa-decanoyl-ACP:NADP+ oxidoreductase | H+ + NADPH + 14-methyl-3-oxo-hexa-decanoyl-ACP <=> NADP + 14-methyl-3-hydroxy-hexa-decanoyl-ACP | cytosol | 1.1.1.100 | NZ_GG662012_1_178 | -
5-methyl-3-oxo-hexanoyl-ACP:NADP+ oxidoreductase | H+ + NADPH + 5-methyl-3-oxo-hexanoyl-ACP <=> NADP + 5-methyl-3-hydroxy-hexanoyl-ACP | cytosol | 1.1.1.100 | NZ_GG662012_1_178 | -
7-methyl-3-oxo-octanoyl-ACP:NADP+ oxidoreductase | H+ + NADPH + 7-methyl-3-oxo-octanoyl-ACP <=> NADP + 7-methyl-3-hydroxy-octanoyl-ACP | cytosol | 1.1.1.100 | NZ_GG662012_1_178 | -
9-methyl-3-oxo-decanoyl-ACP:NADP+ oxidoreductase | H+ + NADPH + 9-methyl-3-oxo-decanoyl-ACP <=> NADP + 9-methyl-3-hydroxy-decanoyl-ACP | cytosol | 1.1.1.100 | NZ_GG662012_1_178 | -
11-methyl-3-oxo-dodecanoyl-ACP:NADP+ oxidoreductase | H+ + NADPH + 11-methyl-3-oxo-dodecanoyl-ACP <=> NADP + 11-methyl-3-hydroxy-dodecanoyl-ACP | cytosol | 1.1.1.100 | NZ_GG662012_1_178 | -
13-methyl-3-oxo-tetra-decanoyl-ACP:NADP+ oxidoreductase | H+ + NADPH + 13-methyl-3-oxo-tetra-decanoyl-ACP <=> NADP + 13-methyl-3-hydroxy-tetra-decanoyl-ACP | cytosol | 1.1.1.100 | NZ_GG662012_1_178 | -
15-methyl-3-oxo-hexa-decanoyl-ACP:NADP+ oxidoreductase | H+ + NADPH + 15-methyl-3-oxo-hexa-decanoyl-ACP <=> NADP + 15-methyl-3-hydroxy-hexa-decanoyl-ACP | cytosol | 1.1.1.100 | NZ_GG662012_1_178 | -
4-methyl-3-oxo-pentanoyl-ACP:NADP+ oxidoreductase | H+ + NADPH + 4-methyl-3-oxo-pentanoyl-ACP <=> NADP + 4-methyl-3-hydroxy-pentanoyl-ACP | cytosol | 1.1.1.100 | NZ_GG662012_1_178 | -
6-methyl-3-oxo-heptanoyl-ACP:NADP+ oxidoreductase | H+ + NADPH + 6-methyl-3-oxo-heptanoyl-ACP <=> NADP + 6-methyl-3-hydroxy-heptanoyl-ACP | cytosol | 1.1.1.100 | NZ_GG662012_1_178 | -
8-methyl-3-oxo-nonanoyl-ACP:NADP+ oxidoreductase | H+ + NADPH + 8-methyl-3-oxo-nonanoyl-ACP <=> NADP + 8-methyl-3-hydroxy-nonanoyl-ACP | cytosol | 1.1.1.100 | NZ_GG662012_1_178 | -
10-methyl-3-oxo-undecanoyl-ACP:NADP+ oxidoreductase | H+ + NADPH + 10-methyl-3-oxo-undecanoyl-ACP <=> NADP + 10-methyl-3-hydroxy-undecanoyl-ACP | cytosol | 1.1.1.100 | NZ_GG662012_1_178 | -
12-methyl-3-oxo-tridecanoyl-ACP:NADP+ oxidoreductase | H+ + NADPH + 12-methyl-3-oxo-tridecanoyl-ACP <=> NADP + 12-methyl-3-hydroxy-tridecanoyl-ACP | cytosol | 1.1.1.100 | NZ_GG662012_1_178 | -
14-methyl-3-oxo-pentadecanoyl-ACP:NADP+ oxidoreductase | H+ + NADPH + 14-methyl-3-oxo-pentadecanoyl-ACP <=> NADP + 14-methyl-3-hydroxy-pentadecanoyl-ACP | cytosol | 1.1.1.100 | NZ_GG662012_1_178 | -
3-Hydroxyoctodecanoyl-ACP:NADP+ oxidoreductase | H+ + NADPH + 3-Oxooctodecanoyl-ACP <=> NADP + 3-Hydroxyoctodecanoyl-ACP | cytosol | 1.1.1.100 | NZ_GG662012_1_178 | -
acyl-[acyl-carrier-protein]:NAD+ oxidoreductase | H+ + NADH + trans-2,3-Dehydroacyl-[acyl-carrier protein] => NAD + Acyl-[acyl-carrier protein] | cytosol | 1.3.1.9 | NZ_GG662012_1_176 | -
(3R)-3-Hydroxypalmitoyl-[acyl-carrier protein] hydro-lyase | R-3-hydroxypalmitoyl-acyl-carrierprotein- <=> H2O + 2-Hexadecenoyl-[acyl-carrier protein] | cytosol | 4.2.1.59 | - | -
rxn07579 | H+ + NADH + (2E)-Octadecenoyl-[acp] => NAD + Stearoyl-[acyl-carrier protein] | cytosol | 1.3.1.9 | NZ_GG662012_1_176 | -
RXN-9548 | H2O + Stearoyl-[acyl-carrier protein] => H+ + ACP + ocdca | cytosol | 3.1.2.14 | - | -
3-oxoacyl-[acyl-carrier-protein] synthase (n-C12:1) | H+ + Malonyl-acyl-carrierprotein- + cis-dec-3-enoyl-[acyl-carrier protein] => CO2 + ACP + 3-oxo-cis-dodec-5-enoyl-[acyl-carrier protein] | cytosol | 2.3.1.179, 2.3.1.41 | NZ_GG662012_1_179 | -
3-oxoacyl-[acyl-carrier-protein] reductase (n-C12:1) | H+ + NADPH + 3-oxo-cis-dodec-5-enoyl-[acyl-carrier protein] <=> NADP + (R)-3-hydroxy-cis-dodec-5-enoyl-[acyl-carrier protein] | cytosol | 1.1.1.100 | NZ_GG662012_1_178 | -
3-hydroxyacyl-[acyl-carrier-protein] dehydratase (n-C12:1) | (R)-3-hydroxy-cis-dodec-5-enoyl-[acyl-carrier protein] => H2O + trans-3-cis-5-dodecenoyl-[acyl-carrier protein] | cytosol | 4.2.1.59 | - | -
enoyl-[acyl-carrier-protein] reductase (NADH) (n-C12:1) | H+ + NADH + trans-3-cis-5-dodecenoyl-[acyl-carrier protein] <=> NAD + cis-dodec-5-enoyl-[acyl-carrier protein] | cytosol | 1.3.1.9 | NZ_GG662012_1_176 | -
3-oxoacyl-[acyl-carrier-protein] synthase (n-C14:1) | H+ + Malonyl-acyl-carrierprotein- + cis-dodec-5-enoyl-[acyl-carrier protein] => CO2 + ACP + 3-oxo-cis-myristol-7-eoyl-[acyl-carrier protein] | cytosol | 2.3.1.179, 2.3.1.41 | NZ_GG662012_1_179 | -
3-oxoacyl-[acyl-carrier-protein] reductase (n-C14:1) | H+ + NADPH + 3-oxo-cis-myristol-7-eoyl-[acyl-carrier protein] <=> NADP + (R)-3-hydroxy-cis-myristol-7-eoyl-[acyl-carrier protein] | cytosol | 1.1.1.100 | NZ_GG662012_1_178 | -
3-hydroxyacyl-[acyl-carrier-protein] dehydratase (n-C14:1) | (R)-3-hydroxy-cis-myristol-7-eoyl-[acyl-carrier protein] => H2O + trans-3-cis-7-myristoleoyl-[acyl-carrier protein] | cytosol | 4.2.1.59 | - | -
enoyl-[acyl-carrier-protein] reductase (NADH) (n-C14:1) | H+ + NADH + trans-3-cis-7-myristoleoyl-[acyl-carrier protein] <=> NAD + Tetradecenoyl-ACP | cytosol | 1.3.1.9 | NZ_GG662012_1_176 | -
3-oxoacyl-[acyl-carrier-protein] synthase (n-C16:1) | H+ + Malonyl-acyl-carrierprotein- + Tetradecenoyl-ACP => CO2 + ACP + 3-oxo-cis-palm-9-eoyl-[acyl-carrier protein] | cytosol | 2.3.1.179, 2.3.1.41 | NZ_GG662012_1_179 | -
3-oxoacyl-[acyl-carrier-protein] reductase (n-C16:1) | H+ + NADPH + 3-oxo-cis-palm-9-eoyl-[acyl-carrier protein] <=> NADP + (R)-3-hydroxy-cis-palm-9-eoyl-[acyl-carrier protein] | cytosol | 1.1.1.100 | NZ_GG662012_1_178 | -
3-hydroxyacyl-[acyl-carrier-protein] dehydratase (n-C16:1) | (R)-3-hydroxy-cis-palm-9-eoyl-[acyl-carrier protein] => H2O + trans-3-cis-9-palmitoleoyl-[acyl-carrier protein] | cytosol | 4.2.1.59 | - | -
enoyl-[acyl-carrier-protein] reductase (NADH) (n-C16:1) | H+ + NADH + trans-3-cis-9-palmitoleoyl-[acyl-carrier protein] <=> NAD + Hexadecenoyl-ACP | cytosol | 1.3.1.9 | NZ_GG662012_1_176 | -
3-oxoacyl-[acyl-carrier-protein] synthase (n-C18:1) | H+ + Malonyl-acyl-carrierprotein- + Hexadecenoyl-ACP => CO2 + ACP + 3-oxo-cis-vacc-11-enoyl-[acyl-carrier protein] | cytosol | 2.3.1.179, 2.3.1.41 | NZ_GG662012_1_179 | -
3-oxoacyl-[acyl-carrier-protein] reductase (n-C18:1) | H+ + NADPH + 3-oxo-cis-vacc-11-enoyl-[acyl-carrier protein] <=> NADP + (R)-3-hydroxy-cis-vacc-11-enoyl-[acyl-carrier protein] | cytosol | 1.1.1.100 | NZ_GG662012_1_178 | -
3-hydroxyacyl-[acyl-carrier-protein] dehydratase (n-C18:1) | (R)-3-hydroxy-cis-vacc-11-enoyl-[acyl-carrier protein] => H2O + trans-3-cis-11-vacceoyl-[acyl-carrier protein] | cytosol | 4.2.1.59 | - | -
enoyl-[acyl-carrier-protein] reductase (NADH) (n-C18:1) | H+ + NADH + trans-3-cis-11-vacceoyl-[acyl-carrier protein] <=> NAD + Octadecenoyl-ACP | cytosol | 1.3.1.9 | NZ_GG662012_1_176 | -
fatty-acyl-ACP hydrolase | H2O + Octadecanoyl-ACP => H+ + ACP + ocdca | cytosol | 3.1.2.14 | - | -
b-ketoacyl synthetase (Iso-C14:0) | 12 H+ + 8 NADPH + 4 Malonyl-acyl-carrierprotein- + Iso-C6:0 ACP => 4 H2O + 4 CO2 + 8 NADP + 4 ACP + Iso-C14:0 ACP | cytosol | 2.3.1.179, 2.3.1.41 | NZ_GG662012_1_179 | -
b-ketoacyl synthetase (Iso-C15:0) | 12 H+ + 8 NADPH + 4 Malonyl-acyl-carrierprotein- + Iso-C7:0 ACP => 4 H2O + 4 CO2 + 8 NADP + 4 ACP + iso-C15:0 ACP | cytosol | 2.3.1.179, 2.3.1.41 | NZ_GG662012_1_179 | -
b-ketoacyl synthetase (C15:0) | 15 H+ + 10 NADPH + 5 Malonyl-acyl-carrierprotein- + Fatty Acid (n-C5:0 ACP) => 5 H2O + 5 CO2 + 10 NADP + 5 ACP + pentadecanoyl-ACP (n-C15:0ACP) | cytosol | 2.3.1.179, 2.3.1.41 | NZ_GG662012_1_179 | -
b-ketoacyl synthetase (Iso-C16:0) | 15 H+ + 10 NADPH + 5 Malonyl-acyl-carrierprotein- + Iso-C6:0 ACP => 5 H2O + 5 CO2 + 10 NADP + 5 ACP + Iso-C16:0 ACP | cytosol | 2.3.1.179, 2.3.1.41 | NZ_GG662012_1_179 | -
b-ketoacyl synthetase (C17:0) | 18 H+ + 12 NADPH + 6 Malonyl-acyl-carrierprotein- + Fatty Acid (n-C5:0 ACP) => 6 H2O + 6 CO2 + 12 NADP + 6 ACP + heptadecanoyl-ACP (n-C17:0ACP) | cytosol | 2.3.1.179, 2.3.1.41 | NZ_GG662012_1_179 | -

Genes: NZ_GG662012_1_176, NZ_GG662012_1_178, NZ_GG662012_1_174, NZ_GG662012_1_179, NZ_GG662014_1_592, NZ_GG662014_1_605